# Quorum sensing - Bdellovibrio bacteriovorus HD100
KEGG pathway bba02024
Organism: Bdellovibrio bacteriovorus HD100 (Prokaryotes > Bacteria > Bdellovibrionota > Bdellovibrio)
The steps and any description are KEGG's general ones. This genome's genes are matched to them by orthology.
Class: Cellular Processes > Cellular community - prokaryotes

Genes:
  Bd0234: anthranilate synthase component II [K01658; EC 4.1.3.27]
  kdpE (Bd1759): two-component response regulator KdpE [K07667]
  Bd3385: branched-chain amino acid ABC transporter, amino acid-binding protein [K01999]
  Bd3386: branched-chain amino acid ABC transporter, permease protein [K01997]
  Bd3387: branched-chain amino acid ABC transporter, permease protein [K01998]
  livG (Bd3388): branched-chain amino acid transport system [K01995]
  livF (Bd3389): branched-chain amino acid transport system ATP-binding protein [K01996]
  Bd0209: putative hemagglutinin/hemolysin-related protein [K20276]
  Bd1623: putative RTX family exoprotein [K20276]
  Bd2875: putative hemagglutinin/hemolysin-related protein [K20276]
  Bd3026: hypothetical protein predicted by Glimmer/Critica [K20276]
  Bd3027: hypothetical protein predicted by Glimmer/Critica [K20276]
  Bd3149: long-chain fatty-acid-CoA ligase [K01897; EC 6.2.1.3]
  fadD (Bd1803): long-chain fatty-acid-CoA ligase [K01897; EC 6.2.1.3]
  Bd0446: transcriptional regulatory protein [K10914]
  Bd1300: conserved hypothetical protein [K10914]
  Bd2713: hyperpolarization-activated, cyclic nucleotide-gated K+ [K10914]
  Bd2098: hypothetical protein predicted by Glimmer/Critica [K10914]
  Bd3208: probable cyclic nucleotide binding protein [K10914]
  Bd3465: putative transcriptional regulator [K10914]
  Bd3056: cyclic AMP receptor protein,catabolite gene activator [K10914]
  ribD (Bd3542): diaminohydroxyphosphoribosylaminopyrimidine deaminase / 5-amino-6-(5-phosphoribosylamino)uracil reductase [K11752; EC 3.5.4.26, 1.1.1.193]
  Bd1408: outer membrane protein [K18139]
  oppA (Bd1972): ABC-type dipeptide/oligopeptide/nickel transport systems [K15580]
  oppB (Bd2710): oligopeptide ABC transporter, permease protein [K15581]
  oppC (Bd2709): oligopeptide transport system permease protein [K15582]
  appA (Bd2191): ABC transporter, substrate binding protein [K02035]
  appB (Bd2192): dipeptide transport system permease protein DppB [K02033]
  appC (Bd2193): ABC transporter, membrane spanning protein [K02034]
  dppD (Bd1221): ABC-type dipeptide transport system, ATPase component [K02031]
  appD (Bd2189): putative oligopeptide transport system ATP-binding protein [K02031]
  appF (Bd2190): oligopeptide ABC transporter, ATP-binding protein [K02032]
  yidC (Bd3912): 60 KD inner-membrane protein [K03217]
  spb1 (Bd3238): Serine protease precursor [K14645; EC 3.4.21.-]
  Bd2993: preprotein translocase SecE subunit [K03073]
  secG (Bd1036): Preprotein translocase subunit SecG [K03075]
  secY (Bd2955): preprotein translocase SecY subunit [K03076]
  yajC (Bd2235): preprotein translocase YajC subunit [K03210]
  secA (Bd0272): preprotein translocase SecA subunit [K03070; EC 7.4.2.8]
  ftsY (Bd1173): signal recognition particle-docking protein FtsY [K03110]
  srp54 (Bd2123): signal recognition particle protein [K03106; EC 3.6.5.4]
